ZS_bin_11_pep (JianfengLiu1/Biohydrogen_GEMs_iMeta): Stickland Reaction
Organism: an organism or community that the file does not name
4 reactions and 2 genes.
The model file names no subsystems; reactions are grouped by the subsystem or pathway that their identifiers have in BiGG, VMH, KEGG or MetaCyc, so a group may be only a fragment of its pathway.

- (S)-3-Methyl-2-oxopentanoate + CoA + 4 H+ + NAD+ → CO2 + 2-methylbutanoyl-CoA + NADH in the cytosol. OIVD2E, no gene assigned.
- 3-Methyl-2-oxobutanoate + CoA + Oxidized ferredoxin → CO2 + Reduced ferredoxin + H+ + Isobutyryl-CoA in the cytosol. VOR2bE, encoded by ZS_bin_11_GM001319.
- Isobutyryl-CoA + Phosphate → CoA + Isobutanoylphosphate in the cytosol. PIBT, encoded by ZS_bin_11_GM001168.
- ADP + H+ + Isobutanoylphosphate → ATP + Isobutyric acid in the cytosol. SR3, no gene assigned.

Genes: ZS_bin_11_GM001168, ZS_bin_11_GM001319